ethylene glycol degradation in an organism or community that the file does not name
Subsystem of B_wexlerae (DriesClose/Validation-PaRMMoSaHN), a genome-scale metabolic model of an organism or community that the file does not name. It holds 6 reactions and 6 genes.

reaction | equation | compartment | EC | gene rule | PMID
rxn01305_c0: 1,2-Ethanediol:NAD+ oxidoreductase | NAD + 1,2-Ethanediol <=> H+ + NADH + Glycolaldehyde | cytosol | 1.1.1.77 | KMAKEL_02405 or KMAKEL_07150 or KMAKEL_11665 or KMAKEL_13690 or KMAKEL_18440 | -
rxn00979_c0: glycolaldehyde:NAD+ oxidoreductase | H2O + NAD + Glycolaldehyde <=> 2 H+ + NADH + Glycolate | cytosol | 1.2.1.21 | KMAKEL_18435 | -
rxn01615_c0: Propane-1,2-diol:NAD+ oxidoreductase | NAD + 1,2-Propanediol <=> H+ + NADH + L-Lactaldehyde | cytosol | 1.1.1.77 | KMAKEL_02405 or KMAKEL_07150 or KMAKEL_11665 or KMAKEL_13690 or KMAKEL_18440 | -
rxn01053_c0: (S)-lactaldehyde:NAD+ oxidoreductase | H2O + NAD + L-Lactaldehyde => 2 H+ + NADH + L-Lactate | cytosol | 1.2.1.21 | KMAKEL_18435 | -
rxn15317_c0: (S)-Propane-1,2-diol:NAD+ oxidoreductase | NAD + (2S)-propane-1,2-diol <=> H+ + NADH + L-Lactaldehyde | cytosol | 1.1.1.77 | KMAKEL_02405 or KMAKEL_07150 or KMAKEL_11665 or KMAKEL_13690 or KMAKEL_18440 | -
rxn02209_c0: (R)-Propane-1,2-diol:NAD+ oxidoreductase | NAD + (R)-1,2-Propanediol <=> H+ + NADH + D-Lactaldehyde | cytosol | 1.1.1.77 | KMAKEL_02405 or KMAKEL_07150 or KMAKEL_11665 or KMAKEL_13690 or KMAKEL_18440 | -